Peptide metabolism in Salmonella enterica subsp enterica serovar Agona str 43 E 09
Subsystem of AGORA2 Salmonella enterica subsp enterica serovar Agona str 43 E 09, a genome-scale metabolic model of Salmonella enterica subsp enterica serovar Agona str 43 E 09, version 2.01. It holds 18 reactions and 9 genes.

- L-alanyl-L-aspartate + H2O <-> L-alanine + L-aspartate in the cytosol. Hydrolysis of L-alanyl-L-aspartate (EC 3.4.11.23), encoded by (SA43_RS27175 or WP_001018214.1) or SA43_RS25895 or SA43_RS19880 or SA43_RS25025 or SA43_RS13560 or (WP_000133541.1 or SA43_RS16450) or (SA43_RS26760 or SA43_RS13560). MetaNetX MNXR63966.
- L-alanyl-L-glutamine + H2O <-> L-alanine + L-glutamine in the cytosol. Hydrolysis of L-alanyl-L-glutamine (EC 3.4.11.23), encoded by (SA43_RS27175 or WP_001018214.1) or SA43_RS25895 or SA43_RS19880 or SA43_RS25025 or SA43_RS13560 or (SA43_RS16450 or WP_000133541.1) or (SA43_RS13560 or SA43_RS26760). MetaNetX MNXR63967.
- L-alanyl-L-glutamate + H2O <-> L-alanine + L-glutamate in the cytosol. Hydrolysis of L-alanyl-L-glutamate (EC 3.4.11.23), encoded by (WP_001018214.1 or SA43_RS27175) or SA43_RS25895 or SA43_RS19880 or SA43_RS25025 or SA43_RS13560 or (WP_000133541.1 or SA43_RS16450) or (SA43_RS26760 or SA43_RS13560). MetaNetX MNXR46338.
- L-alanylglycine + H2O <-> L-alanine + Glycine in the cytosol. Hydrolysis of L-alanylglycine (EC 3.4.11.23), encoded by (SA43_RS27175 or WP_001018214.1) or SA43_RS25895 or SA43_RS19880 or SA43_RS25025 or SA43_RS13560 or (SA43_RS16450 or WP_000133541.1) or (SA43_RS26760 or SA43_RS13560). MetaNetX MNXR63968.
- L-alanyl-L-histidine + H2O <-> L-alanine + L-histidine in the cytosol. Hydrolysis of L-alanyl-L-histidine (EC 3.4.11.23), encoded by (WP_001018214.1 or SA43_RS27175) or SA43_RS25895 or SA43_RS19880 or SA43_RS25025 or SA43_RS13560 or (SA43_RS16450 or WP_000133541.1) or (SA43_RS13560 or SA43_RS26760). MetaNetX MNXR63969.
- L-alanyl-L-leucine + H2O <-> L-alanine + L-leucine in the cytosol. Hydrolysis of L-alanyl-L-leucine (EC 3.4.11.23), encoded by (WP_001018214.1 or SA43_RS27175) or SA43_RS25895 or SA43_RS19880 or SA43_RS25025 or SA43_RS13560 or (WP_000133541.1 or SA43_RS16450) or (SA43_RS13560 or SA43_RS26760). MetaNetX MNXR14387.
- L-alanyl-L-threonine + H2O <-> L-alanine + L-threonine in the cytosol. Hydrolysis of L-alanyl-L-threonine (EC 3.4.11.23), encoded by (SA43_RS27175 or WP_001018214.1) or SA43_RS25895 or SA43_RS19880 or SA43_RS25025 or SA43_RS13560 or (WP_000133541.1 or SA43_RS16450) or (SA43_RS13560 or SA43_RS26760). MetaNetX MNXR80879.
- H2O + L-methionyl-L-alanine <-> L-alanine + L-methionine in the cytosol. Hydrolysis of L-methionyl-L-alanine (EC 3.4.11.23), encoded by (SA43_RS27175 or WP_001018214.1) or SA43_RS25895 or SA43_RS19880 or SA43_RS25025 or SA43_RS13560 or (WP_000133541.1 or SA43_RS16450) or (SA43_RS26760 or SA43_RS13560). MetaNetX MNXR80876.
- Glycyl-L-methionine + H2O <-> Glycine + L-methionine in the cytosol. Hydrolysis of Glycyl-L-methionine (EC 3.4.11.23), encoded by (SA43_RS27175 or WP_001018214.1) or SA43_RS25895 or SA43_RS19880 or SA43_RS25025 or SA43_RS13560 or (WP_000133541.1 or SA43_RS16450) or (SA43_RS13560 or SA43_RS26760). MetaNetX MNXR63965.
- Glycyl-L-asparagine + H2O <-> L-asparagine + Glycine in the cytosol. Hydrolysis of Glycyl-L-asparagine (EC 3.4.11.23), encoded by (SA43_RS27175 or WP_001018214.1) or SA43_RS25895 or SA43_RS19880 or SA43_RS25025 or SA43_RS13560 or (SA43_RS16450 or WP_000133541.1) or (SA43_RS26760 or SA43_RS13560). MetaNetX MNXR63971.
- Glycyl-L-aspartate + H2O <-> L-aspartate + Glycine in the cytosol. Hydrolysis of Glycyl-L-aspartate (EC 3.4.11.23), encoded by (WP_001018214.1 or SA43_RS27175) or SA43_RS25895 or SA43_RS19880 or SA43_RS25025 or SA43_RS13560 or (WP_000133541.1 or SA43_RS16450) or (SA43_RS26760 or SA43_RS13560). MetaNetX MNXR63975.
- Glycyl-L-glutamine + H2O <-> L-glutamine + Glycine in the cytosol. Hydrolysis of Glycyl-L-glutamine (EC 3.4.11.23), encoded by (SA43_RS27175 or WP_001018214.1) or SA43_RS25895 or SA43_RS19880 or SA43_RS25025 or SA43_RS13560 or (SA43_RS16450 or WP_000133541.1) or (SA43_RS13560 or SA43_RS26760). MetaNetX MNXR63972.
- Glycyl-L-glutamate + H2O <-> L-glutamate + Glycine in the cytosol. Hydrolysis of Glycyl-L-glutamate (EC 3.4.11.23), encoded by (SA43_RS27175 or WP_001018214.1) or SA43_RS25895 or SA43_RS19880 or SA43_RS25025 or SA43_RS13560 or (SA43_RS16450 or WP_000133541.1) or (SA43_RS26760 or SA43_RS13560). MetaNetX MNXR63973.
- Glycylleucine + H2O <-> Glycine + L-leucine in the cytosol. Hydrolysis of Glycylleucine (EC 3.4.11.2), encoded by (SA43_RS27175 or WP_001018214.1) or SA43_RS25895 or SA43_RS19880 or SA43_RS25025 or SA43_RS13560 or (WP_000133541.1 or SA43_RS16450) or (SA43_RS13560 or SA43_RS26760). MetaNetX MNXR100349.
- Glycylphenylalanine + H2O <-> Glycine + L-phenylalanine in the cytosol. Hydrolysis of Glycylphenylalanine (EC 3.4.11.2), encoded by (WP_001018214.1 or SA43_RS27175) or SA43_RS25895 or SA43_RS19880 or SA43_RS25025 or SA43_RS13560 or (WP_000133541.1 or SA43_RS16450) or (SA43_RS13560 or SA43_RS26760). MetaNetX MNXR100357.
- Glycylproline + H2O <-> Glycine + L-proline in the cytosol. Hydrolysis of Prolylglycine (EC 3.4.13.18), encoded by (WP_001018214.1 or SA43_RS27175) or SA43_RS25895 or SA43_RS19880 or SA43_RS25025 or SA43_RS13560 or (SA43_RS16450 or WP_000133541.1) or (SA43_RS13560 or SA43_RS26760). MetaNetX MNXR100360.
- Glycyl-L-tyrosine + H2O <-> Glycine + L-tyrosine in the cytosol. Hydrolysis of Glycyl-L-tyrosine (EC 3.4.11.23), encoded by (SA43_RS27175 or WP_001018214.1) or SA43_RS25895 or SA43_RS19880 or SA43_RS25025 or SA43_RS13560 or (WP_000133541.1 or SA43_RS16450) or (SA43_RS13560 or SA43_RS26760). MetaNetX MNXR29607.
- Gly-Cys + H2O -> L-cysteine + Glycine in the cytosol. Gly-Cys aminopeptidase, encoded by (WP_001018214.1 or SA43_RS27175) or SA43_RS25895 or SA43_RS19880 or SA43_RS25025 or SA43_RS13560 or (WP_000133541.1 or SA43_RS16450) or (SA43_RS13560 or SA43_RS26760). MetaNetX MNXR29604.

Genes: SA43_RS27175, WP_001018214.1, SA43_RS25895, SA43_RS19880, SA43_RS25025, SA43_RS13560, WP_000133541.1, SA43_RS16450, SA43_RS26760